Skeletal Muscle ['T1(81446)'] (ACabbia/tissueModels-distance): Transport, extracellular (part 1 of 4)
Organism: an organism or community that the file does not name
611 reactions and 142 genes.
The model file names no subsystems; reactions are grouped by the subsystem or pathway that their identifiers have in BiGG, VMH, KEGG or MetaCyc, so a group may be only a fragment of its pathway.

- Glycylsarcosine + water ⇌ glycine + sarcosine in the cytoplasm. Hydrolysis of glycylsarcosine for uptake, encoded by HGNC:2073.
- L-alanine [extracellular space] + glycine [cytoplasm] + sodium(1+) [extracellular space] → L-alanine [cytoplasm] + glycine [extracellular space] + sodium(1+) [cytoplasm]. Y+LAT2 Utilized transport, encoded by HGNC:11064.
- L-alanine [cytoplasm] + L-cysteine [extracellular space] + sodium(1+) [extracellular space] → L-alanine [extracellular space] + L-cysteine [cytoplasm] + sodium(1+) [cytoplasm]. L-alanine/L-cysteine Na-dependent exchange (Cys-L in), encoded by HGNC:10942 or HGNC:10943.
- L-alanine [extracellular space] + L-cysteine [cytoplasm] + sodium(1+) [extracellular space] → L-alanine [cytoplasm] + L-cysteine [extracellular space] + sodium(1+) [cytoplasm]. L-alanine/L-cysteine Na-dependent exchange (Ala-L in), encoded by HGNC:10942 or HGNC:10943.
- L-alanine [cytoplasm] + sodium(1+) [extracellular space] + L-serine [extracellular space] → L-alanine [extracellular space] + sodium(1+) [cytoplasm] + L-serine [cytoplasm]. L-alanine/L-serine Na-dependent exchange (Ser-L in), encoded by HGNC:10942 or HGNC:10943.
- L-alanine [extracellular space] + sodium(1+) [extracellular space] + L-serine [cytoplasm] → L-alanine [cytoplasm] + sodium(1+) [cytoplasm] + L-serine [extracellular space]. L-alanine/L-serine Na-dependent exchange (Ala-L in), encoded by HGNC:10942 or HGNC:10943.
- L-alanine [cytoplasm] + sodium(1+) [extracellular space] + L-threonine [extracellular space] → L-alanine [extracellular space] + sodium(1+) [cytoplasm] + L-threonine [cytoplasm]. L-alanine/L-threonine Na-dependent exchange (Thr-L in), encoded by HGNC:10942 or HGNC:10943.
- L-alanine [extracellular space] + sodium(1+) [extracellular space] → L-alanine [cytoplasm] + sodium(1+) [cytoplasm]. Alanine-Sodium symporter, encoded by HGNC:11047 or HGNC:11057 or HGNC:11060 or HGNC:11061 or HGNC:13447 or HGNC:13448 or (HGNC:13557 and HGNC:27960) or HGNC:14679 or (HGNC:27960 and HGNC:29437).
- L-alanine [cytoplasm] + glycine [extracellular space] + sodium(1+) [extracellular space] → L-alanine [extracellular space] + glycine [cytoplasm] + sodium(1+) [cytoplasm]. Y+LAT2 Utilized transport, encoded by HGNC:11064.
- L-alanine [extracellular space] + sodium(1+) [extracellular space] + L-threonine [cytoplasm] → L-alanine [cytoplasm] + sodium(1+) [cytoplasm] + L-threonine [extracellular space]. L-alanine/L-threonine Na-dependent exchange (Ala-L in), encoded by HGNC:10942 or HGNC:10943.
- L-alanine [cytoplasm] + L-methionine [extracellular space] + sodium(1+) [extracellular space] → L-alanine [extracellular space] + L-methionine [cytoplasm] + sodium(1+) [cytoplasm]. Y+LAT2 Utilized transport, encoded by HGNC:11064.
- L-alanine [extracellular space] + L-methionine [cytoplasm] + sodium(1+) [extracellular space] → L-alanine [cytoplasm] + L-methionine [extracellular space] + sodium(1+) [cytoplasm]. Y+LAT2 Utilized transport, encoded by HGNC:11064.
- L-alanine [cytoplasm] + sodium(1+) [extracellular space] + L-tryptophan [extracellular space] → L-alanine [extracellular space] + sodium(1+) [cytoplasm] + L-tryptophan [cytoplasm]. Y+LAT2 Utilized transport, encoded by HGNC:11064.
- L-alanine [extracellular space] + sodium(1+) [extracellular space] + L-tryptophan [cytoplasm] → L-alanine [cytoplasm] + sodium(1+) [cytoplasm] + L-tryptophan [extracellular space]. Y+LAT2 Utilized transport, encoded by HGNC:11064.
- L-alanine [cytoplasm] + sodium(1+) [extracellular space] + L-phenylalanine [extracellular space] → L-alanine [extracellular space] + sodium(1+) [cytoplasm] + L-phenylalanine [cytoplasm]. Y+LAT2 Utilized transport, encoded by HGNC:11064.
- L-alanine [extracellular space] + sodium(1+) [extracellular space] + L-phenylalanine [cytoplasm] → L-alanine [cytoplasm] + sodium(1+) [cytoplasm] + L-phenylalanine [extracellular space]. Y+LAT2 Utilized transport, encoded by HGNC:11064.
- L-alanine [cytoplasm] + sodium(1+) [extracellular space] + L-tyrosine [extracellular space] → L-alanine [extracellular space] + sodium(1+) [cytoplasm] + L-tyrosine [cytoplasm]. Y+LAT2 Utilized transport, encoded by HGNC:11064.
- L-alanine [extracellular space] + sodium(1+) [extracellular space] + L-tyrosine [cytoplasm] → L-alanine [cytoplasm] + sodium(1+) [cytoplasm] + L-tyrosine [extracellular space]. Y+LAT2 Utilized transport, encoded by HGNC:11064.
- L-alanine [cytoplasm] + L-leucine [extracellular space] + sodium(1+) [extracellular space] → L-alanine [extracellular space] + L-leucine [cytoplasm] + sodium(1+) [cytoplasm]. Y+LAT2 Utilized transport, encoded by HGNC:11064.
- L-alanine [extracellular space] + L-leucine [cytoplasm] + sodium(1+) [extracellular space] → L-alanine [cytoplasm] + L-leucine [extracellular space] + sodium(1+) [cytoplasm]. Y+LAT2 Utilized transport, encoded by HGNC:11064.
- L-alanine [cytoplasm] + sodium(1+) [extracellular space] + L-proline [extracellular space] → L-alanine [extracellular space] + sodium(1+) [cytoplasm] + L-proline [cytoplasm]. Y+LAT2 Utilized transport, encoded by HGNC:11064.
- L-alanine [extracellular space] + sodium(1+) [extracellular space] + L-proline [cytoplasm] → L-alanine [cytoplasm] + sodium(1+) [cytoplasm] + L-proline [extracellular space]. Y+LAT2 Utilized transport, encoded by HGNC:11064.
- L-alanine [cytoplasm] + sodium(1+) [extracellular space] + L-valine [extracellular space] → L-alanine [extracellular space] + sodium(1+) [cytoplasm] + L-valine [cytoplasm]. Y+LAT2 Utilized transport, encoded by HGNC:11064.
- L-alanine [extracellular space] + sodium(1+) [extracellular space] + L-valine [cytoplasm] → L-alanine [cytoplasm] + sodium(1+) [cytoplasm] + L-valine [extracellular space]. Y+LAT2 Utilized transport, encoded by HGNC:11064.
- L-alanine [cytoplasm] + L-homoserine [extracellular space] + sodium(1+) [extracellular space] → L-alanine [extracellular space] + L-homoserine [cytoplasm] + sodium(1+) [cytoplasm]. Y+LAT2 Utilized transport, encoded by HGNC:11064.
- L-alanine [extracellular space] + L-homoserine [cytoplasm] + sodium(1+) [extracellular space] → L-alanine [cytoplasm] + L-homoserine [extracellular space] + sodium(1+) [cytoplasm]. Y+LAT2 Utilized transport, encoded by HGNC:11064.
- L-alanine [cytoplasm] + L-isoleucine [extracellular space] + sodium(1+) [extracellular space] → L-alanine [extracellular space] + L-isoleucine [cytoplasm] + sodium(1+) [cytoplasm]. Y+LAT2 Utilized transport, encoded by HGNC:11064.
- L-alanine [extracellular space] + L-isoleucine [cytoplasm] + sodium(1+) [extracellular space] → L-alanine [cytoplasm] + L-isoleucine [extracellular space] + sodium(1+) [cytoplasm]. Y+LAT2 Utilized transport, encoded by HGNC:11064.
- glycine [cytoplasm] + L-isoleucine [extracellular space] + sodium(1+) [extracellular space] → glycine [extracellular space] + L-isoleucine [cytoplasm] + sodium(1+) [cytoplasm]. Y+LAT2 Utilized transport, encoded by HGNC:11064.
- glycine [extracellular space] + sodium(1+) [extracellular space] → glycine [cytoplasm] + sodium(1+) [cytoplasm]. glycine transport via sodium symport, encoded by HGNC:11047 or HGNC:13447 or HGNC:13448 or (HGNC:13557 and HGNC:27960) or HGNC:14679 or (HGNC:27960 and HGNC:29437).
- L-glutamine [extracellular space] + glycine [cytoplasm] + sodium(1+) [extracellular space] → L-glutamine [cytoplasm] + glycine [extracellular space] + sodium(1+) [cytoplasm]. Y+LAT2 Utilized transport, encoded by HGNC:11064.
- L-glutamine [cytoplasm] + glycine [extracellular space] + sodium(1+) [extracellular space] → L-glutamine [extracellular space] + glycine [cytoplasm] + sodium(1+) [cytoplasm]. Y+LAT2 Utilized transport, encoded by HGNC:11064.
- L-glutamine [extracellular space] + sodium(1+) [extracellular space] → L-glutamine [cytoplasm] + sodium(1+) [cytoplasm]. L-glutamine reversible transport via sodium symport, encoded by HGNC:11047 or HGNC:13447 or HGNC:13448 or (HGNC:13557 and HGNC:27960) or HGNC:14679 or (HGNC:27960 and HGNC:29437).
- L-glutamine [cytoplasm] + L-methionine [extracellular space] + sodium(1+) [extracellular space] → L-glutamine [extracellular space] + L-methionine [cytoplasm] + sodium(1+) [cytoplasm]. Y+LAT2 Utilized transport, encoded by HGNC:11064.
- L-glutamine [extracellular space] + L-methionine [cytoplasm] + sodium(1+) [extracellular space] → L-glutamine [cytoplasm] + L-methionine [extracellular space] + sodium(1+) [cytoplasm]. Y+LAT2 Utilized transport, encoded by HGNC:11064.
- L-glutamine [cytoplasm] + sodium(1+) [extracellular space] + L-tryptophan [extracellular space] → L-glutamine [extracellular space] + sodium(1+) [cytoplasm] + L-tryptophan [cytoplasm]. Y+LAT2 Utilized transport, encoded by HGNC:11064.
- L-glutamine [extracellular space] + sodium(1+) [extracellular space] + L-tryptophan [cytoplasm] → L-glutamine [cytoplasm] + sodium(1+) [cytoplasm] + L-tryptophan [extracellular space]. Y+LAT2 Utilized transport, encoded by HGNC:11064.
- L-glutamine [cytoplasm] + sodium(1+) [extracellular space] + L-phenylalanine [extracellular space] → L-glutamine [extracellular space] + sodium(1+) [cytoplasm] + L-phenylalanine [cytoplasm]. Y+LAT2 Utilized transport, encoded by HGNC:11064.
- L-glutamine [extracellular space] + sodium(1+) [extracellular space] + L-phenylalanine [cytoplasm] → L-glutamine [cytoplasm] + sodium(1+) [cytoplasm] + L-phenylalanine [extracellular space]. Y+LAT2 Utilized transport, encoded by HGNC:11064.
- L-glutamine [cytoplasm] + sodium(1+) [extracellular space] + L-tyrosine [extracellular space] → L-glutamine [extracellular space] + sodium(1+) [cytoplasm] + L-tyrosine [cytoplasm]. Y+LAT2 Utilized transport, encoded by HGNC:11064.
- L-glutamine [extracellular space] + sodium(1+) [extracellular space] + L-tyrosine [cytoplasm] → L-glutamine [cytoplasm] + sodium(1+) [cytoplasm] + L-tyrosine [extracellular space]. Y+LAT2 Utilized transport, encoded by HGNC:11064.
- L-glutamine [cytoplasm] + L-leucine [extracellular space] + sodium(1+) [extracellular space] → L-glutamine [extracellular space] + L-leucine [cytoplasm] + sodium(1+) [cytoplasm]. Y+LAT2 Utilized transport, encoded by HGNC:11064.
- L-glutamine [extracellular space] + L-leucine [cytoplasm] + sodium(1+) [extracellular space] → L-glutamine [cytoplasm] + L-leucine [extracellular space] + sodium(1+) [cytoplasm]. Y+LAT2 Utilized transport, encoded by HGNC:11064.
- L-glutamine [cytoplasm] + sodium(1+) [extracellular space] + L-proline [extracellular space] → L-glutamine [extracellular space] + sodium(1+) [cytoplasm] + L-proline [cytoplasm]. Y+LAT2 Utilized transport, encoded by HGNC:11064.
- L-glutamine [extracellular space] + sodium(1+) [extracellular space] + L-proline [cytoplasm] → L-glutamine [cytoplasm] + sodium(1+) [cytoplasm] + L-proline [extracellular space]. Y+LAT2 Utilized transport, encoded by HGNC:11064.
- L-glutamine [cytoplasm] + sodium(1+) [extracellular space] + L-valine [extracellular space] → L-glutamine [extracellular space] + sodium(1+) [cytoplasm] + L-valine [cytoplasm]. Y+LAT2 Utilized transport, encoded by HGNC:11064.
- L-glutamine [extracellular space] + sodium(1+) [extracellular space] + L-valine [cytoplasm] → L-glutamine [cytoplasm] + sodium(1+) [cytoplasm] + L-valine [extracellular space]. Y+LAT2 Utilized transport, encoded by HGNC:11064.
- L-glutamine [cytoplasm] + L-homoserine [extracellular space] + sodium(1+) [extracellular space] → L-glutamine [extracellular space] + L-homoserine [cytoplasm] + sodium(1+) [cytoplasm]. Y+LAT2 Utilized transport, encoded by HGNC:11064.
- L-glutamine [extracellular space] + L-homoserine [cytoplasm] + sodium(1+) [extracellular space] → L-glutamine [cytoplasm] + L-homoserine [extracellular space] + sodium(1+) [cytoplasm]. Y+LAT2 Utilized transport, encoded by HGNC:11064.
- L-glutamine [cytoplasm] + L-isoleucine [extracellular space] + sodium(1+) [extracellular space] → L-glutamine [extracellular space] + L-isoleucine [cytoplasm] + sodium(1+) [cytoplasm]. Y+LAT2 Utilized transport, encoded by HGNC:11064.
- L-glutamine [extracellular space] + L-isoleucine [cytoplasm] + sodium(1+) [extracellular space] → L-glutamine [cytoplasm] + L-isoleucine [extracellular space] + sodium(1+) [cytoplasm]. Y+LAT2 Utilized transport, encoded by HGNC:11064.
- L-isoleucine [extracellular space] + sodium(1+) [extracellular space] + L-serine [cytoplasm] → L-isoleucine [cytoplasm] + sodium(1+) [cytoplasm] + L-serine [extracellular space]. Y+LAT2 Utilized transport, encoded by HGNC:11064.
- glycine [extracellular space] + L-isoleucine [cytoplasm] + sodium(1+) [extracellular space] → glycine [cytoplasm] + L-isoleucine [extracellular space] + sodium(1+) [cytoplasm]. Y+LAT2 Utilized transport, encoded by HGNC:11064.
- glycine [cytoplasm] + sodium(1+) [extracellular space] + L-serine [extracellular space] → glycine [extracellular space] + sodium(1+) [cytoplasm] + L-serine [cytoplasm]. Y+LAT2 Utilized transport, encoded by HGNC:11064.
- glycine [extracellular space] + sodium(1+) [extracellular space] + L-serine [cytoplasm] → glycine [cytoplasm] + sodium(1+) [cytoplasm] + L-serine [extracellular space]. Y+LAT2 Utilized transport, encoded by HGNC:11064.
- glycine [cytoplasm] + L-methionine [extracellular space] + sodium(1+) [extracellular space] → glycine [extracellular space] + L-methionine [cytoplasm] + sodium(1+) [cytoplasm]. Y+LAT2 Utilized transport, encoded by HGNC:11064.
- glycine [extracellular space] + L-methionine [cytoplasm] + sodium(1+) [extracellular space] → glycine [cytoplasm] + L-methionine [extracellular space] + sodium(1+) [cytoplasm]. Y+LAT2 Utilized transport, encoded by HGNC:11064.
- glycine [cytoplasm] + sodium(1+) [extracellular space] + L-tryptophan [extracellular space] → glycine [extracellular space] + sodium(1+) [cytoplasm] + L-tryptophan [cytoplasm]. Y+LAT2 Utilized transport, encoded by HGNC:11064.
- glycine [extracellular space] + sodium(1+) [extracellular space] + L-tryptophan [cytoplasm] → glycine [cytoplasm] + sodium(1+) [cytoplasm] + L-tryptophan [extracellular space]. Y+LAT2 Utilized transport, encoded by HGNC:11064.
- glycine [cytoplasm] + sodium(1+) [extracellular space] + L-phenylalanine [extracellular space] → glycine [extracellular space] + sodium(1+) [cytoplasm] + L-phenylalanine [cytoplasm]. Y+LAT2 Utilized transport, encoded by HGNC:11064.
- glycine [extracellular space] + sodium(1+) [extracellular space] + L-phenylalanine [cytoplasm] → glycine [cytoplasm] + sodium(1+) [cytoplasm] + L-phenylalanine [extracellular space]. Y+LAT2 Utilized transport, encoded by HGNC:11064.
- glycine [cytoplasm] + sodium(1+) [extracellular space] + L-tyrosine [extracellular space] → glycine [extracellular space] + sodium(1+) [cytoplasm] + L-tyrosine [cytoplasm]. Y+LAT2 Utilized transport, encoded by HGNC:11064.
- glycine [extracellular space] + sodium(1+) [extracellular space] + L-tyrosine [cytoplasm] → glycine [cytoplasm] + sodium(1+) [cytoplasm] + L-tyrosine [extracellular space]. Y+LAT2 Utilized transport, encoded by HGNC:11064.
- L-cysteine [extracellular space] + glycine [cytoplasm] + sodium(1+) [extracellular space] → L-cysteine [cytoplasm] + glycine [extracellular space] + sodium(1+) [cytoplasm]. Y+LAT2 Utilized transport, encoded by HGNC:11064.
- L-cysteine [cytoplasm] + sodium(1+) [extracellular space] + L-serine [extracellular space] → L-cysteine [extracellular space] + sodium(1+) [cytoplasm] + L-serine [cytoplasm]. L-serine/L-cysteine Na-dependent exchange (Ser-L in), encoded by HGNC:10942 or HGNC:10943.
- L-cysteine [extracellular space] + sodium(1+) [extracellular space] + L-serine [cytoplasm] → L-cysteine [cytoplasm] + sodium(1+) [cytoplasm] + L-serine [extracellular space]. L-serine/L-cysteine Na-dependent exchange (Cys-L in), encoded by HGNC:10942 or HGNC:10943.
- L-cysteine [cytoplasm] + sodium(1+) [extracellular space] + L-threonine [extracellular space] → L-cysteine [extracellular space] + sodium(1+) [cytoplasm] + L-threonine [cytoplasm]. L-cysteine/L-threonine Na-dependent exchange (Thr-L in), encoded by HGNC:10942 or HGNC:10943.
- L-cysteine [extracellular space] + sodium(1+) [extracellular space] + L-threonine [cytoplasm] → L-cysteine [cytoplasm] + sodium(1+) [cytoplasm] + L-threonine [extracellular space]. L-cysteine/L-threonine Na-dependent exchange (Cys-L in), encoded by HGNC:10942 or HGNC:10943.
- L-cysteine [cytoplasm] + glycine [extracellular space] + sodium(1+) [extracellular space] → L-cysteine [extracellular space] + glycine [cytoplasm] + sodium(1+) [cytoplasm]. Y+LAT2 Utilized transport, encoded by HGNC:11064.
- L-cysteine [extracellular space] + L-methionine [cytoplasm] + sodium(1+) [extracellular space] → L-cysteine [cytoplasm] + L-methionine [extracellular space] + sodium(1+) [cytoplasm]. Y+LAT2 Utilized transport, encoded by HGNC:11064.
- L-cysteine [cytoplasm] + L-methionine [extracellular space] + sodium(1+) [extracellular space] → L-cysteine [extracellular space] + L-methionine [cytoplasm] + sodium(1+) [cytoplasm]. Y+LAT2 Utilized transport, encoded by HGNC:11064.
- L-cysteine [extracellular space] + sodium(1+) [extracellular space] + L-tryptophan [cytoplasm] → L-cysteine [cytoplasm] + sodium(1+) [cytoplasm] + L-tryptophan [extracellular space]. Y+LAT2 Utilized transport, encoded by HGNC:11064.
- L-cysteine [cytoplasm] + sodium(1+) [extracellular space] + L-tryptophan [extracellular space] → L-cysteine [extracellular space] + sodium(1+) [cytoplasm] + L-tryptophan [cytoplasm]. Y+LAT2 Utilized transport, encoded by HGNC:11064.
- L-cysteine [extracellular space] + sodium(1+) [extracellular space] + L-phenylalanine [cytoplasm] → L-cysteine [cytoplasm] + sodium(1+) [cytoplasm] + L-phenylalanine [extracellular space]. Y+LAT2 Utilized transport, encoded by HGNC:11064.
- L-cysteine [cytoplasm] + sodium(1+) [extracellular space] + L-phenylalanine [extracellular space] → L-cysteine [extracellular space] + sodium(1+) [cytoplasm] + L-phenylalanine [cytoplasm]. Y+LAT2 Utilized transport, encoded by HGNC:11064.
- L-cysteine [extracellular space] + sodium(1+) [extracellular space] + L-tyrosine [cytoplasm] → L-cysteine [cytoplasm] + sodium(1+) [cytoplasm] + L-tyrosine [extracellular space]. Y+LAT2 Utilized transport, encoded by HGNC:11064.
- L-cysteine [cytoplasm] + sodium(1+) [extracellular space] + L-tyrosine [extracellular space] → L-cysteine [extracellular space] + sodium(1+) [cytoplasm] + L-tyrosine [cytoplasm]. Y+LAT2 Utilized transport, encoded by HGNC:11064.
- L-cysteine [extracellular space] + L-leucine [cytoplasm] + sodium(1+) [extracellular space] → L-cysteine [cytoplasm] + L-leucine [extracellular space] + sodium(1+) [cytoplasm]. Y+LAT2 Utilized transport, encoded by HGNC:11064.
- L-cysteine [cytoplasm] + L-leucine [extracellular space] + sodium(1+) [extracellular space] → L-cysteine [extracellular space] + L-leucine [cytoplasm] + sodium(1+) [cytoplasm]. Y+LAT2 Utilized transport, encoded by HGNC:11064.
- L-cysteine [extracellular space] + sodium(1+) [extracellular space] + L-proline [cytoplasm] → L-cysteine [cytoplasm] + sodium(1+) [cytoplasm] + L-proline [extracellular space]. Y+LAT2 Utilized transport, encoded by HGNC:11064.
- L-cysteine [cytoplasm] + sodium(1+) [extracellular space] + L-proline [extracellular space] → L-cysteine [extracellular space] + sodium(1+) [cytoplasm] + L-proline [cytoplasm]. Y+LAT2 Utilized transport, encoded by HGNC:11064.
- L-cysteine [extracellular space] + sodium(1+) [extracellular space] + L-valine [cytoplasm] → L-cysteine [cytoplasm] + sodium(1+) [cytoplasm] + L-valine [extracellular space]. Y+LAT2 Utilized transport, encoded by HGNC:11064.
- L-cysteine [cytoplasm] + sodium(1+) [extracellular space] + L-valine [extracellular space] → L-cysteine [extracellular space] + sodium(1+) [cytoplasm] + L-valine [cytoplasm]. Y+LAT2 Utilized transport, encoded by HGNC:11064.
- L-cysteine [extracellular space] + L-homoserine [cytoplasm] + sodium(1+) [extracellular space] → L-cysteine [cytoplasm] + L-homoserine [extracellular space] + sodium(1+) [cytoplasm]. Y+LAT2 Utilized transport, encoded by HGNC:11064.
- L-cysteine [cytoplasm] + L-homoserine [extracellular space] + sodium(1+) [extracellular space] → L-cysteine [extracellular space] + L-homoserine [cytoplasm] + sodium(1+) [cytoplasm]. Y+LAT2 Utilized transport, encoded by HGNC:11064.
- L-cysteine [extracellular space] + L-isoleucine [cytoplasm] + sodium(1+) [extracellular space] → L-cysteine [cytoplasm] + L-isoleucine [extracellular space] + sodium(1+) [cytoplasm]. Y+LAT2 Utilized transport, encoded by HGNC:11064.
- L-cysteine [cytoplasm] + L-isoleucine [extracellular space] + sodium(1+) [extracellular space] → L-cysteine [extracellular space] + L-isoleucine [cytoplasm] + sodium(1+) [cytoplasm]. Y+LAT2 Utilized transport, encoded by HGNC:11064.
- L-cysteine [extracellular space] + L-lysinium(1+) [cytoplasm] + sodium(1+) [extracellular space] → L-cysteine [cytoplasm] + L-lysinium(1+) [extracellular space] + sodium(1+) [cytoplasm]. Y+LAT2 Utilized transport, encoded by HGNC:11064.
- L-lysinium(1+) [extracellular space] + sodium(1+) [extracellular space] → L-lysinium(1+) [cytoplasm] + sodium(1+) [cytoplasm]. L-lysine transport in via sodium symport, encoded by HGNC:10969 or HGNC:11047.
- L-lysinium(1+) [extracellular space] + ornithine [cytoplasm] ⇌ L-lysinium(1+) [cytoplasm] + ornithine [extracellular space]. Y+LAT2 Utilized transport, encoded by HGNC:11064.
- L-histidine [cytoplasm] + L-lysinium(1+) [extracellular space] ⇌ L-histidine [extracellular space] + L-lysinium(1+) [cytoplasm]. Y+LAT2 Utilized transport, encoded by HGNC:11064.
- L-histidine [extracellular space] + sodium(1+) [extracellular space] → L-histidine [cytoplasm] + sodium(1+) [cytoplasm]. L-histidine transport in via sodium symport, encoded by HGNC:11047 or HGNC:13448.
- L-argininium(1+) [extracellular space] + L-histidine [cytoplasm] ⇌ L-argininium(1+) [cytoplasm] + L-histidine [extracellular space]. Y+LAT2 Utilized transport, encoded by HGNC:11064.
- L-argininium(1+) [extracellular space] + ornithine [cytoplasm] ⇌ L-argininium(1+) [cytoplasm] + ornithine [extracellular space]. Y+LAT2 Utilized transport, encoded by HGNC:11064.
- L-argininium(1+) [extracellular space] + L-citrulline [cytoplasm] ⇌ L-argininium(1+) [cytoplasm] + L-citrulline [extracellular space]. Y+LAT2 Utilized transport, encoded by HGNC:11064.
- L-argininium(1+) [cytoplasm] + glycine [extracellular space] + sodium(1+) [extracellular space] → L-argininium(1+) [extracellular space] + glycine [cytoplasm] + sodium(1+) [cytoplasm]. Y+LAT2 Utilized transport, encoded by HGNC:11064.
- glycine [cytoplasm] + L-leucine [extracellular space] + sodium(1+) [extracellular space] → glycine [extracellular space] + L-leucine [cytoplasm] + sodium(1+) [cytoplasm]. Y+LAT2 Utilized transport, encoded by HGNC:11064.
- glycine [extracellular space] + L-leucine [cytoplasm] + sodium(1+) [extracellular space] → glycine [cytoplasm] + L-leucine [extracellular space] + sodium(1+) [cytoplasm]. Y+LAT2 Utilized transport, encoded by HGNC:11064.
- glycine [cytoplasm] + sodium(1+) [extracellular space] + L-proline [extracellular space] → glycine [extracellular space] + sodium(1+) [cytoplasm] + L-proline [cytoplasm]. Y+LAT2 Utilized transport, encoded by HGNC:11064.
- glycine [extracellular space] + sodium(1+) [extracellular space] + L-proline [cytoplasm] → glycine [cytoplasm] + sodium(1+) [cytoplasm] + L-proline [extracellular space]. Y+LAT2 Utilized transport, encoded by HGNC:11064.
- L-asparagine [extracellular space] + glycine [cytoplasm] + sodium(1+) [extracellular space] → L-asparagine [cytoplasm] + glycine [extracellular space] + sodium(1+) [cytoplasm]. Y+LAT2 Utilized transport, encoded by HGNC:11064.
- L-asparagine [cytoplasm] + glycine [extracellular space] + sodium(1+) [extracellular space] → L-asparagine [extracellular space] + glycine [cytoplasm] + sodium(1+) [cytoplasm]. Y+LAT2 Utilized transport, encoded by HGNC:11064.
- L-asparagine [extracellular space] + sodium(1+) [extracellular space] → L-asparagine [cytoplasm] + sodium(1+) [cytoplasm]. L-asparagine transport in via sodium symport, encoded by HGNC:11047 or HGNC:13447 or HGNC:13448 or (HGNC:13557 and HGNC:27960) or HGNC:14679 or (HGNC:27960 and HGNC:29437).
- L-asparagine [cytoplasm] + L-methionine [extracellular space] + sodium(1+) [extracellular space] → L-asparagine [extracellular space] + L-methionine [cytoplasm] + sodium(1+) [cytoplasm]. Y+LAT2 Utilized transport, encoded by HGNC:11064.
- L-asparagine [extracellular space] + L-methionine [cytoplasm] + sodium(1+) [extracellular space] → L-asparagine [cytoplasm] + L-methionine [extracellular space] + sodium(1+) [cytoplasm]. Y+LAT2 Utilized transport, encoded by HGNC:11064.
- L-asparagine [cytoplasm] + sodium(1+) [extracellular space] + L-tryptophan [extracellular space] → L-asparagine [extracellular space] + sodium(1+) [cytoplasm] + L-tryptophan [cytoplasm]. Y+LAT2 Utilized transport, encoded by HGNC:11064.
- L-asparagine [extracellular space] + sodium(1+) [extracellular space] + L-tryptophan [cytoplasm] → L-asparagine [cytoplasm] + sodium(1+) [cytoplasm] + L-tryptophan [extracellular space]. Y+LAT2 Utilized transport, encoded by HGNC:11064.
- L-asparagine [cytoplasm] + sodium(1+) [extracellular space] + L-phenylalanine [extracellular space] → L-asparagine [extracellular space] + sodium(1+) [cytoplasm] + L-phenylalanine [cytoplasm]. Y+LAT2 Utilized transport, encoded by HGNC:11064.
- L-asparagine [extracellular space] + sodium(1+) [extracellular space] + L-phenylalanine [cytoplasm] → L-asparagine [cytoplasm] + sodium(1+) [cytoplasm] + L-phenylalanine [extracellular space]. Y+LAT2 Utilized transport, encoded by HGNC:11064.
- L-asparagine [cytoplasm] + sodium(1+) [extracellular space] + L-tyrosine [extracellular space] → L-asparagine [extracellular space] + sodium(1+) [cytoplasm] + L-tyrosine [cytoplasm]. Y+LAT2 Utilized transport, encoded by HGNC:11064.
- L-asparagine [extracellular space] + sodium(1+) [extracellular space] + L-tyrosine [cytoplasm] → L-asparagine [cytoplasm] + sodium(1+) [cytoplasm] + L-tyrosine [extracellular space]. Y+LAT2 Utilized transport, encoded by HGNC:11064.
- L-asparagine [cytoplasm] + L-leucine [extracellular space] + sodium(1+) [extracellular space] → L-asparagine [extracellular space] + L-leucine [cytoplasm] + sodium(1+) [cytoplasm]. Y+LAT2 Utilized transport, encoded by HGNC:11064.
- L-asparagine [extracellular space] + L-leucine [cytoplasm] + sodium(1+) [extracellular space] → L-asparagine [cytoplasm] + L-leucine [extracellular space] + sodium(1+) [cytoplasm]. Y+LAT2 Utilized transport, encoded by HGNC:11064.
- L-asparagine [cytoplasm] + sodium(1+) [extracellular space] + L-proline [extracellular space] → L-asparagine [extracellular space] + sodium(1+) [cytoplasm] + L-proline [cytoplasm]. Y+LAT2 Utilized transport, encoded by HGNC:11064.
- L-asparagine [extracellular space] + sodium(1+) [extracellular space] + L-proline [cytoplasm] → L-asparagine [cytoplasm] + sodium(1+) [cytoplasm] + L-proline [extracellular space]. Y+LAT2 Utilized transport, encoded by HGNC:11064.
- L-asparagine [cytoplasm] + sodium(1+) [extracellular space] + L-valine [extracellular space] → L-asparagine [extracellular space] + sodium(1+) [cytoplasm] + L-valine [cytoplasm]. Y+LAT2 Utilized transport, encoded by HGNC:11064.
- L-asparagine [extracellular space] + sodium(1+) [extracellular space] + L-valine [cytoplasm] → L-asparagine [cytoplasm] + sodium(1+) [cytoplasm] + L-valine [extracellular space]. Y+LAT2 Utilized transport, encoded by HGNC:11064.
- L-asparagine [cytoplasm] + L-homoserine [extracellular space] + sodium(1+) [extracellular space] → L-asparagine [extracellular space] + L-homoserine [cytoplasm] + sodium(1+) [cytoplasm]. Y+LAT2 Utilized transport, encoded by HGNC:11064.
- L-asparagine [extracellular space] + L-homoserine [cytoplasm] + sodium(1+) [extracellular space] → L-asparagine [cytoplasm] + L-homoserine [extracellular space] + sodium(1+) [cytoplasm]. Y+LAT2 Utilized transport, encoded by HGNC:11064.
- L-asparagine [cytoplasm] + L-isoleucine [extracellular space] + sodium(1+) [extracellular space] → L-asparagine [extracellular space] + L-isoleucine [cytoplasm] + sodium(1+) [cytoplasm]. Y+LAT2 Utilized transport, encoded by HGNC:11064.
- L-asparagine [extracellular space] + L-isoleucine [cytoplasm] + sodium(1+) [extracellular space] → L-asparagine [cytoplasm] + L-isoleucine [extracellular space] + sodium(1+) [cytoplasm]. Y+LAT2 Utilized transport, encoded by HGNC:11064.
- L-isoleucine [extracellular space] + L-methionine [cytoplasm] + sodium(1+) [extracellular space] → L-isoleucine [cytoplasm] + L-methionine [extracellular space] + sodium(1+) [cytoplasm]. Y+LAT2 Utilized transport, encoded by HGNC:11064.
- L-isoleucine [cytoplasm] + sodium(1+) [extracellular space] + L-serine [extracellular space] → L-isoleucine [extracellular space] + sodium(1+) [cytoplasm] + L-serine [cytoplasm]. Y+LAT2 Utilized transport, encoded by HGNC:11064.
- L-isoleucine [extracellular space] + sodium(1+) [extracellular space] + L-tryptophan [cytoplasm] → L-isoleucine [cytoplasm] + sodium(1+) [cytoplasm] + L-tryptophan [extracellular space]. Y+LAT2 Utilized transport, encoded by HGNC:11064.
- L-isoleucine [cytoplasm] + L-methionine [extracellular space] + sodium(1+) [extracellular space] → L-isoleucine [extracellular space] + L-methionine [cytoplasm] + sodium(1+) [cytoplasm]. Y+LAT2 Utilized transport, encoded by HGNC:11064.
- L-isoleucine [extracellular space] + sodium(1+) [extracellular space] + L-phenylalanine [cytoplasm] → L-isoleucine [cytoplasm] + sodium(1+) [cytoplasm] + L-phenylalanine [extracellular space]. Y+LAT2 Utilized transport, encoded by HGNC:11064.
- L-isoleucine [cytoplasm] + sodium(1+) [extracellular space] + L-tryptophan [extracellular space] → L-isoleucine [extracellular space] + sodium(1+) [cytoplasm] + L-tryptophan [cytoplasm]. Y+LAT2 Utilized transport, encoded by HGNC:11064.
- L-isoleucine [extracellular space] + sodium(1+) [extracellular space] + L-tyrosine [cytoplasm] → L-isoleucine [cytoplasm] + sodium(1+) [cytoplasm] + L-tyrosine [extracellular space]. Y+LAT2 Utilized transport, encoded by HGNC:11064.
- L-isoleucine [cytoplasm] + sodium(1+) [extracellular space] + L-phenylalanine [extracellular space] → L-isoleucine [extracellular space] + sodium(1+) [cytoplasm] + L-phenylalanine [cytoplasm]. Y+LAT2 Utilized transport, encoded by HGNC:11064.
- L-isoleucine [extracellular space] + L-leucine [cytoplasm] + sodium(1+) [extracellular space] → L-isoleucine [cytoplasm] + L-leucine [extracellular space] + sodium(1+) [cytoplasm]. Y+LAT2 Utilized transport, encoded by HGNC:11064.
- L-isoleucine [cytoplasm] + sodium(1+) [extracellular space] + L-tyrosine [extracellular space] → L-isoleucine [extracellular space] + sodium(1+) [cytoplasm] + L-tyrosine [cytoplasm]. Y+LAT2 Utilized transport, encoded by HGNC:11064.
- L-isoleucine [extracellular space] + sodium(1+) [extracellular space] + L-proline [cytoplasm] → L-isoleucine [cytoplasm] + sodium(1+) [cytoplasm] + L-proline [extracellular space]. Y+LAT2 Utilized transport, encoded by HGNC:11064.
- L-isoleucine [cytoplasm] + L-leucine [extracellular space] + sodium(1+) [extracellular space] → L-isoleucine [extracellular space] + L-leucine [cytoplasm] + sodium(1+) [cytoplasm]. Y+LAT2 Utilized transport, encoded by HGNC:11064.
- L-isoleucine [extracellular space] + sodium(1+) [extracellular space] + L-valine [cytoplasm] → L-isoleucine [cytoplasm] + sodium(1+) [cytoplasm] + L-valine [extracellular space]. Y+LAT2 Utilized transport, encoded by HGNC:11064.
- L-isoleucine [cytoplasm] + sodium(1+) [extracellular space] + L-proline [extracellular space] → L-isoleucine [extracellular space] + sodium(1+) [cytoplasm] + L-proline [cytoplasm]. Y+LAT2 Utilized transport, encoded by HGNC:11064.
- L-isoleucine [extracellular space] + sodium(1+) [extracellular space] + L-threonine [cytoplasm] → L-isoleucine [cytoplasm] + sodium(1+) [cytoplasm] + L-threonine [extracellular space]. Y+LAT2 Utilized transport, encoded by HGNC:11064.
- L-isoleucine [cytoplasm] + sodium(1+) [extracellular space] + L-valine [extracellular space] → L-isoleucine [extracellular space] + sodium(1+) [cytoplasm] + L-valine [cytoplasm]. Y+LAT2 Utilized transport, encoded by HGNC:11064.
- L-homoserine [cytoplasm] + L-isoleucine [extracellular space] + sodium(1+) [extracellular space] → L-homoserine [extracellular space] + L-isoleucine [cytoplasm] + sodium(1+) [cytoplasm]. Y+LAT2 Utilized transport, encoded by HGNC:11064.
- L-homoserine [extracellular space] + sodium(1+) [extracellular space] → L-homoserine [cytoplasm] + sodium(1+) [cytoplasm]. L-homoserine via sodium symport, encoded by HGNC:11057 or HGNC:11060 or HGNC:11061.
- glycine [extracellular space] + L-homoserine [cytoplasm] + sodium(1+) [extracellular space] → glycine [cytoplasm] + L-homoserine [extracellular space] + sodium(1+) [cytoplasm]. Y+LAT2 Utilized transport, encoded by HGNC:11064.